One subsystem of I48 (AGStecher/OMM12-Resource), a genome-scale metabolic model of Bacteroides caecimuris: 3 reactions and 2 genes.

- ATP + Formate + Tetrahydrofolate -> ADP + Phosphate + 10-Formyltetrahydrofolate in the cytosol. Formate:tetrahydrofolate ligase (ADP-forming) (EC 6.3.4.3), encoded by QQR17417_1.
- H2O + 5-10-Methenyltetrahydrofolate <-> H+ + 10-Formyltetrahydrofolate in the cytosol. 5,10-Methenyltetrahydrofolate 5-hydrolase(decyclizing) (EC 3.5.4.9), encoded by QQR16926_1.
- NADP + 5-10-Methylenetetrahydrofolate <-> NADPH + 5-10-Methenyltetrahydrofolate in the cytosol. 5,10-methylenetetrahydrofolate:NADP+ oxidoreductase (EC 1.5.1.5), encoded by QQR16926_1.

Genes: QQR17417_1, QQR16926_1

Subsystem: formate assimilation into 5,10-methylenetetrahydrofolate